Path2Models BMID000000140570: Pyrimidine metabolism
Organism: Sphingobium japonicum (strain NBRC 101211 / UT26S)
56 reactions and 70 genes.
The model assigns no subsystems; reactions are grouped by the KEGG pathway of their KEGG reaction, so a group may be only a fragment of its pathway. Arrows are two-way because the pipeline did not curate directions.

1. ATP:UMP phosphotransferase (MNXR56029_i), EC 2.7.4.14, 2.7.4.22, 2.7.4.25, 2.7.4.4
   UDP + ADP <=> ATP + UMP(2-)  (intracellular)
   Genes: SJA_C1_24140 or SJA_C1_21530 or MetaCyc_GHEL_2460_MONOMER or MetaCyc_GHEL_2191_MONOMER

2. Uridine 5'-monophosphate phosphohydrolase (MNXR3875_i), EC 3.1.3.1, 3.1.3.2, 3.1.3.25, 3.1.3.31, 3.1.3.5, 3.1.4.16
   H2O + UMP(2-) <=> uridine + phosphate  (intracellular)
   Genes: SJA_C1_12690

3. Cytidine aminohydrolase (MNXR1374_i), EC 3.5.4.5
   H(+) + H2O + cytidine <=> NH4(+) + uridine  (intracellular)
   Genes: SJA_C1_15770 or MetaCyc_GHEL_1600_MONOMER

4. CTP aminohydrolase (MNXR1476_i), EC 3.5.4.13
   H(+) + H2O + CTP(3-) <=> UTP (3-) + NH4(+)  (intracellular)
   Genes: SJA_C1_15760

5. UTP:ammonia ligase (ADP-forming) (MNXR1317_i), EC 6.3.4.2
   2 H(+) + CTP(3-) + ADP + phosphate <=> UTP (3-) + NH4(+) + ATP  (intracellular)
   Genes: SJA_C1_16140

6. dCTP aminohydrolase (MNXR1475_i), EC 3.5.4.13, 3.5.4.14
   H(+) + H2O + dCTP(3-) <=> NH4(+) + dUTP(3-)  (intracellular)
   Genes: SJA_C1_15760 or MetaCyc_GHEL_1599_MONOMER

7. dUTP nucleotidohydrolase (MNXR1816_i), EC 3.6.1.19, 3.6.1.23
   H2O + dUTP(3-) <=> H(+) + diphosphate(3-) + dUMP  (intracellular)
   Genes: SJA_C1_35120 or SJA_C1_10650 or MetaCyc_GHEL_3569_MONOMER

8. ATP:dUMP phosphotransferase (MNXR56041_i), EC 2.7.4.14, 2.7.4.22, 2.7.4.25, 2.7.4.4, 2.7.4.9, 2.7.4.-
   dUDP + ADP <=> dUMP + ATP  (intracellular)
   Genes: SJA_C1_16600

9. ATP:deoxyuridine 5'-phosphotransferase (MNXR1812_i), EC 2.7.1.21, 2.7.1.76
   H(+) + dUMP + ADP <=> ATP + 2'-deoxyuridine  (intracellular)
   Genes: SJA_C1_16230 or MetaCyc_GHEL_1646_MONOMER

10. Deoxycytidine aminohydrolase (MNXR1478_i), EC 3.5.4.14, 3.5.4.5
   H(+) + H2O + 2'-deoxycytidine <=> NH4(+) + 2'-deoxyuridine  (intracellular)
   Genes: SJA_C1_15770

11. deoxyuridine:orthophosphate 2-deoxy-D-ribosyltransferase (MNXR1813_i), EC 2.4.2.1, 2.4.2.2, 2.4.2.23, 2.4.2.4
   2'-deoxyuridine + phosphate <=> uracil + 2-deoxy-alpha-D-ribose 1-phosphate(2-)  (intracellular)
   Genes: SJA_C1_04780 or SJA_C1_25920 or MetaCyc_GHEL_2640_MONOMER

12. thymidine:phosphate deoxy-alpha-D-ribosyltransferase (MNXR5093_i), EC 2.4.2.2, 2.4.2.4
   thymidine + phosphate <=> thymine + 2-deoxy-alpha-D-ribose 1-phosphate(2-)  (intracellular)
   Genes: SJA_C1_04780 or SJA_C1_25920 or MetaCyc_GHEL_489_MONOMER or MetaCyc_GHEL_2640_MONOMER

13. Cytosine aminohydrolase (MNXR1306_i), EC 3.5.4.1
   H(+) + H2O + cytosine <=> NH4(+) + uracil  (intracellular)
   Genes: MetaCyc_GHEL_2974_MONOMER

14. uracil hydro-lyase (adding D-ribose 5-phosphate;pseudouridine-5'-phosphate-forming) (MNXR56054_i), EC 3.2.-.-, 4.2.1.70
   H2O + pseudouridine 5'-phosphate(2-) <=> uracil + D-ribose 5-phosphate  (intracellular)
   Genes: MetaCyc_GHEL_4132_MONOMER or MetaCyc_GHEL_1551_MONOMER or MetaCyc_GHEL_2502_MONOMER

15. UMP:diphosphate phospho-alpha-D-ribosyltransferase (MNXR56037_i), EC 2.4.2.9
   uracil + 5-phosphoribosyl diphosphate <=> diphosphate(3-) + UMP(2-)  (intracellular)

16. Orotidine-5'-phosphate:diphosphate phospho-alpha-D-ribosyl-transferase (MNXR55810_i), EC 2.4.2.10
   orotate + 5-phosphoribosyl diphosphate <=> diphosphate(3-) + orotidine 5'-phosphate(3-)  (intracellular)
   Genes: SJA_C1_06680 or MetaCyc_GHEL_680_MONOMER

17. orotidine-5'-phosphate carboxy-lyase (UMP-forming) (MNXR3967_i), EC 4.1.1.23
   H(+) + orotidine 5'-phosphate(3-) <=> CO(2) + UMP(2-)  (intracellular)
   Genes: SJA_C1_12820 or MetaCyc_GHEL_1299_MONOMER

18. UDP-glucose glucophosphohydrolase (MNXR39729_i), EC 3.6.1.45, 3.6.1.8, 3.6.1.9
   H2O + UDP-D-glucose(2-) <=> 2 H(+) + UMP(2-) + alpha-D-glucose 1-phosphate(2-)  (intracellular)
   Genes: SJA_C1_16680

19. Uridine triphosphate pyrophosphohydrolase (MNXR3903_i), EC 3.1.3.31, 3.1.4.1, 3.6.1.19, 3.6.1.23, 3.6.1.8, 3.6.1.9
   H(+) + diphosphate(3-) + UMP(2-) <=> UTP (3-) + H2O  (intracellular)
   Genes: SJA_C1_16680 or SJA_C1_10650

20. UTP:RNA uridylyltransferase (MNXR59158_i), EC 2.7.7.48, 2.7.7.52, 2.7.7.6
   diphosphate(3-) + A 3'-phosphopolynucleotide <=> UTP (3-) + A 3'-phosphopolynucleotide  (intracellular)
   Genes: SJA_C1_05790 or SJA_C1_07210 or SJA_C1_10130 or SJA_C1_10140

21. polyribonucleotide:phosphate uridylyltransferase (MNXR59153_i), EC 2.7.7.8
   UDP + A 3'-phosphopolynucleotide <=> A 3'-phosphopolynucleotide + phosphate  (intracellular)
   Genes: SJA_C1_16260

22. CTP:RNA cytidylyltransferase (DNA-directed) (MNXR59157_i), EC 2.7.7.48, 2.7.7.6
   A 3'-phosphopolynucleotide + CTP(3-) <=> diphosphate(3-) + A 3'-phosphopolynucleotide  (intracellular)
   Genes: SJA_C1_05790 or SJA_C1_07210 or SJA_C1_10130 or SJA_C1_10140

23. polyribonucleotide:phosphate cytidylyltransferase (MNXR59155_i), EC 2.7.7.8
   CDP + A 3'-phosphopolynucleotide <=> A 3'-phosphopolynucleotide + phosphate  (intracellular)
   Genes: SJA_C1_16260

24. Deoxycytidine triphosphate:DNA deoxynucleotidyltransferase (DNA-directed) (MNXR14584_i), EC 2.7.7.7
   diphosphate(3-) + DNA <=> dCTP(3-) + DNA  (intracellular)
   Genes: SJA_C1_00050 or SJA_C1_00400 or SJA_C1_09100 or SJA_C1_16610 or SJA_C1_17390 or SJA_C1_21710 or SJA_C1_25510 or SJA_C1_33240

25. ATP:dCDP phosphotransferase (MNXR55764_i), EC 2.7.4.6
   H(+) + ATP + dCDP <=> dCTP(3-) + ADP  (intracellular)
   Genes: SJA_C1_25500 or MetaCyc_GHEL_2598_MONOMER

26. deoxythymidine triphosphate:DNA deoxynucleotidyltransferase (DNA-directed) (MNXR14585_i), EC 2.7.7.7
   diphosphate(3-) + DNA <=> dTTP(3-) + DNA  (intracellular)
   Genes: SJA_C1_00050 or SJA_C1_00400 or SJA_C1_09100 or SJA_C1_16610 or SJA_C1_17390 or SJA_C1_21710 or SJA_C1_25510 or SJA_C1_33240

27. ATP:dTDP phosphotransferase (MNXR55761_i), EC 2.7.4.6
   H(+) + dTDP + ATP <=> dTTP(3-) + ADP  (intracellular)
   Genes: SJA_C1_25500 or MetaCyc_GHEL_2598_MONOMER

28. CTP diphosphohydrolase (diphosphate-forming) (MNXR3899_i), EC 3.6.1.-, 3.6.1.19, 3.6.1.8
   H2O + CTP(3-) <=> H(+) + diphosphate(3-) + CMP  (intracellular)
   Genes: SJA_C1_16680

29. ATP:UDP phosphotransferase (MNXR55759_i), EC 2.7.4.6
   H(+) + UDP + ATP <=> UTP (3-) + ADP  (intracellular)
   Genes: SJA_C1_25500

30. UTP:L-glutamine amido-ligase (ADP-forming) (MNXR32700_i), EC 6.3.4.2
   2 H(+) + CTP(3-) + ADP + L-glutamate + phosphate <=> UTP (3-) + H2O + ATP + L-glutamine zwitterion  (intracellular)
   Genes: SJA_C1_16140 or MetaCyc_GHEL_1637_MONOMER

31. hydrogen-carbonate:L-glutamine amido-ligase (ADP-forming, carbamate-phosphorylating) (MNXR33037_i), EC 6.3.5.5
   H2O + 2 ATP + L-glutamine zwitterion + bicarbonate <=> 2 H(+) + carbamoyl phosphate(2-) + 2 ADP + L-glutamate + phosphate  (intracellular)
   Genes: SJA_C1_14370 or SJA_C1_14390 or SJA_C1_34700 or MetaCyc_GHEL_1459_MONOMER or MetaCyc_GHEL_1461_MONOMER or MetaCyc_GHEL_3527_MONOMER

32. carbamoyl-phosphate:L-aspartate carbamoyltransferase (MNXR856_i), EC 2.1.3.2
   H(+) + N-carbamoyl-L-aspartate(2-) + phosphate <=> carbamoyl phosphate(2-) + L-aspartate(1-)  (intracellular)
   Genes: SJA_C1_27100 or MetaCyc_GHEL_2760_MONOMER

33. ATP:uridine 5'-phosphotransferase (MNXR5306_i), EC 2.7.1.48
   H(+) + ADP + UMP(2-) <=> uridine + ATP  (intracellular)

34. GTP:uridine 5'-phosphotransferase (MNXR56043_i), EC 2.7.1.48
   H(+) + uridine + GTP <=> H(+) + GDP(2-) + UMP(2-)  (intracellular)

35. GTP:cytidine 5'-phosphotransferase (MNXR55181_i), EC 2.7.1.-, 2.7.1.48
   H(+) + cytidine + GTP <=> H(+) + GDP(2-) + CMP  (intracellular)

36. Uridine:phosphate alpha-D-ribosyltransferase (MNXR4548_i), EC 2.4.2.2, 2.4.2.3
   uridine + phosphate <=> uracil + alpha-D-ribose 1-phosphate(2-)  (intracellular)

37. 5,10-Methylenetetrahydrofolate:dUMP C-methyltransferase (MNXR5095_i), EC 2.1.1.45
   (6R)-5,10-methylenetetrahydrofolate + dUMP <=> dTMP + dihydrofolate(2-)  (intracellular)
   Genes: SJA_C1_12980 or MetaCyc_GHEL_1316_MONOMER

38. ATP:dTMP phosphotransferase (MNXR55303_i), EC 2.7.4.12, 2.7.4.9
   dTDP + ADP <=> dTMP + ATP  (intracellular)
   Genes: SJA_C1_16600 or MetaCyc_GHEL_1686_MONOMER

39. Thymidylate 5'-phosphohydrolase (MNXR3878_i), EC 3.1.3.35, 3.1.3.5
   H2O + dTMP <=> thymidine + phosphate  (intracellular)
   Genes: SJA_C1_12690

40. ATP:thymidine 5'-phosphotransferase (MNXR5091_i), EC 2.7.1.21
   H(+) + dTMP + ADP <=> ATP + thymidine  (intracellular)
   Genes: SJA_C1_16230 or MetaCyc_GHEL_1646_MONOMER

41. ATP:dUDP phosphotransferase (MNXR55763_i), EC 2.7.4.6
   H(+) + ATP + dUDP <=> dUTP(3-) + ADP  (intracellular)
   Genes: SJA_C1_25500 or MetaCyc_GHEL_2598_MONOMER

42. (S)-dihydroorotate:fumarate oxidoreductase (MNXR9364_i), EC 1.3.98.1
   orotate + succinate(2-) <=> (S)-dihydroorotate + fumarate(2-)  (intracellular)
   Genes: SJA_C1_34030 or MetaCyc_GHEL_3459_MONOMER

43. (S)-dihydroorotate amidohydrolase (MNXR1576_i), EC 3.5.2.3
   H2O + (S)-dihydroorotate <=> H(+) + N-carbamoyl-L-aspartate(2-)  (intracellular)
   Genes: SJA_C1_15340 or SJA_C1_27110 or MetaCyc_GHEL_1557_MONOMER or MetaCyc_GHEL_2761_MONOMER

44. (S)-dihydroorotate:quinone oxidoreductase (MNXR59294_i), EC 1.3.5.2
   orotate + a quinol <=> a quinone + (S)-dihydroorotate  (intracellular)
   Genes: SJA_C1_34030

45. (S)-dihydroorotate:NAD+ oxidoreductase (MNXR5700_i), EC 1.3.1.14, 1.3.3.2, 1.3.99.11
   H(+) + NADH(2-) + orotate <=> (S)-dihydroorotate + NAD(+)  (intracellular)
   Genes: SJA_C1_34030

46. ATP:CDP phosphotransferase (MNXR55760_i), EC 2.7.4.3, 2.7.4.6
   H(+) + CDP + ATP <=> CTP(3-) + ADP  (intracellular)
   Genes: SJA_C1_25500 or MetaCyc_GHEL_2598_MONOMER

47. ATP:CMP phosphotransferase (MNXR55182_i), EC 2.7.4.14, 2.7.4.25, 2.7.4.3
   CDP + ADP <=> ATP + CMP  (intracellular)
   Genes: SJA_C1_21530 or MetaCyc_GHEL_2191_MONOMER

48. Cytidine-5'-monophosphate phosphohydrolase (MNXR3877_i), EC 3.1.3.1, 3.1.3.2, 3.1.3.5
   H2O + CMP <=> cytidine + phosphate  (intracellular)
   Genes: SJA_C1_12690

49. ATP:cytidine 5'-phosphotransferase (MNXR1376_i), EC 2.7.1.-, 2.7.1.48, 2.7.1.76
   H(+) + CMP + ADP <=> ATP + cytidine  (intracellular)

50. ATP:pseudouridine 5'-phosphotransferase (MNXR8046_i), EC 2.7.1.83
   H(+) + pseudouridine 5'-phosphate(2-) + ADP <=> ATP + pseudouridine  (intracellular)

51. 2'-Deoxyuridine 5'-diphosphate:oxidized-thioredoxin 2'-oxidoreductase (MNXR55892_i), EC 1.17.4.1
   thioredoxin + UDP <=> thioredoxin disulfide + H2O + dUDP  (intracellular)
   Genes: SJA_C1_32220 or SJA_C1_32240 or MetaCyc_GHEL_3277_MONOMER or MetaCyc_GHEL_3279_MONOMER

52. NADPH:oxidized-thioredoxin oxidoreductase (MNXR5117_i), EC 1.6.4.5, 1.8.1.9
   H(+) + thioredoxin disulfide + NADPH <=> thioredoxin + NADP(+)  (intracellular)
   Genes: SJA_C1_23390 or SJA_C2_02700 or MetaCyc_GHEL_3866_MONOMER or MetaCyc_GHEL_2382_MONOMER

53. 2'-Deoxycytidine diphosphate:oxidized-thioredoxin 2'-oxidoreductase (MNXR55890_i), EC 1.17.4.1
   thioredoxin + CDP <=> thioredoxin disulfide + H2O + dCDP  (intracellular)
   Genes: SJA_C1_32220 or SJA_C1_32240

54. ATP:dCMP phosphotransferase (MNXR55188_i), EC 2.7.4.14, 2.7.4.25, 2.7.4.-
   dCDP + ADP <=> dCMP(2-) + ATP  (intracellular)
   Genes: SJA_C1_21530 or MetaCyc_GHEL_2191_MONOMER

55. 2'-Deoxycytidine 5'-monophosphate phosphohydrolase (MNXR3876_i), EC 3.1.3.-, 3.1.3.5
   H2O + dCMP(2-) <=> 2'-deoxycytidine + phosphate  (intracellular)
   Genes: SJA_C1_12690

56. dCDP nucleotidohydrolase (MNXR55753_i), EC 3.6.1.12, 3.6.1.15, 3.6.1.19, 3.6.1.6, 3.6.1.9
   H2O + dCDP <=> H(+) + dCMP(2-) + phosphate  (intracellular)
   Genes: SJA_C1_21530